Fatty acid synthesis in Escherichia coli O104 H4 str 11 03943
Subsystem of AGORA2 Escherichia coli O104 H4 str 11 03943, a genome-scale metabolic model of Escherichia coli O104 H4 str 11 03943, version 2.01. It holds 132 reactions and 11 genes.

reaction | equation | compartment | EC | gene rule | PMID
10-methyl-trans-undec-2-enoyl-ACPNAD+ oxidoreductase (A-specific) | 10-methyl-trans-undec-2-enoyl-ACP + proton + Nicotinamide adenine dinucleotide - reduced => 10-methyl-undecanoyl-ACP + Nicotinamide adenine dinucleotide | cytosol | 1.3.1.9 | BAE63_RS09895 | -
10-methyl-undecanoyl-ACPmalonyl-[acyl-carrier-protein] C-acyltransferase (decarboxylating) | 10-methyl-undecanoyl-ACP + proton + Malonyl-[acyl-carrier protein] => 12-methyl-3-oxo-tridecanoyl-ACP + acyl carrier protein + Carbon dioxide | cytosol | 2.3.1.41 | BAE63_RS00660 and BAE63_RS00680 | -
12-methyl-3-oxo-tridecanoyl-ACPNADP+ oxidoreductase | 12-methyl-3-oxo-tridecanoyl-ACP + proton + Nicotinamide adenine dinucleotide phosphate - reduced <=> 12-methyl-3-hydroxy-tridecanoyl-ACP + Nicotinamide adenine dinucleotide phosphate | cytosol | 1.1.1.100 | BAE63_RS00670 | -
Fatty-acyl-ACP synthase (n-C14:0ACP), reversed | acyl carrier protein + Carbon dioxide + Water + Myristoyl-ACP (n-C14:0ACP) + 2 Nicotinamide adenine dinucleotide phosphate => Dodecanoyl-ACP (n-C12:0ACP) + 3 proton + Malonyl-[acyl-carrier protein] + 2 Nicotinamide adenine dinucleotide phosphate - reduced | cytosol | - | - | -
3-oxoacyl-[acyl-carrier-protein] synthase (n-C14:0) | Dodecanoyl-ACP (n-C12:0ACP) + proton + Malonyl-[acyl-carrier protein] => 3-Oxotetradecanoyl-[acyl-carrier protein] + acyl carrier protein + Carbon dioxide | cytosol | 2.3.1.41 | (BAE63_RS00680 and BAE63_RS00660) or BAE63_RS25655 | -
3-oxoacyl-[acyl-carrier-protein] reductase (n-C14:0) | 3-Oxotetradecanoyl-[acyl-carrier protein] + proton + Nicotinamide adenine dinucleotide phosphate - reduced <=> (R)-3-Hydroxytetradecanoyl-[acyl-carrier protein] + Nicotinamide adenine dinucleotide phosphate | cytosol | 1.1.1.100 | BAE63_RS00670 | -
3-hydroxyacyl-[acyl-carrier-protein] dehydratase (n-C14:0) | (R)-3-Hydroxytetradecanoyl-[acyl-carrier protein] => Water + trans-Tetradec-2-enoyl-[acyl-carrier protein] | cytosol | 4.2.1.59 | - | -
enoyl-[acyl-carrier-protein] reductase (NADH) (n-C14:0) | proton + Nicotinamide adenine dinucleotide - reduced + trans-Tetradec-2-enoyl-[acyl-carrier protein] => Myristoyl-ACP (n-C14:0ACP) + Nicotinamide adenine dinucleotide | cytosol | 1.3.1.9 | BAE63_RS09895 | -
3-oxoacyl-[acyl-carrier-protein] synthase (n-C16:0) | proton + Malonyl-[acyl-carrier protein] + Myristoyl-ACP (n-C14:0ACP) => 3-Oxohexadecanoyl-[acyl-carrier protein] + acyl carrier protein + Carbon dioxide | cytosol | 2.3.1.41 | (BAE63_RS00680 and BAE63_RS00660) or BAE63_RS25655 | -
3-oxoacyl-[acyl-carrier-protein] reductase (n-C16:0) | 3-Oxohexadecanoyl-[acyl-carrier protein] + proton + Nicotinamide adenine dinucleotide phosphate - reduced <=> R-3-hydroxypalmitoyl-[acyl-carrier protein] + Nicotinamide adenine dinucleotide phosphate | cytosol | 1.1.1.100 | BAE63_RS00670 | -
3-hydroxyacyl-[acyl-carrier-protein] dehydratase (n-C16:0) | R-3-hydroxypalmitoyl-[acyl-carrier protein] => Water + trans-Hexadec-2-enoyl-[acyl-carrier protein] | cytosol | 4.2.1.59 | - | -
enoyl-[acyl-carrier-protein] reductase (NADH) (n-C16:0) | proton + Nicotinamide adenine dinucleotide - reduced + trans-Hexadec-2-enoyl-[acyl-carrier protein] => Nicotinamide adenine dinucleotide + Palmitoyl-ACP (n-C16:0ACP) | cytosol | 1.3.1.9 | BAE63_RS09895 | -
3-oxoacyl-[acyl-carrier-protein] synthase (n-C18:0) | proton + Malonyl-[acyl-carrier protein] + Palmitoyl-ACP (n-C16:0ACP) => 3-Oxooctadecanoyl-[acyl-carrier protein] + acyl carrier protein + Carbon dioxide | cytosol | 2.3.1.41 | BAE63_RS00680 and BAE63_RS00660 | -
3-oxoacyl-[acyl-carrier-protein] reductase (n-C18:0) | 3-Oxooctadecanoyl-[acyl-carrier protein] + proton + Nicotinamide adenine dinucleotide phosphate - reduced <=> (R)-3-Hydroxyoctadecanoyl-[acyl-carrier protein] + Nicotinamide adenine dinucleotide phosphate | cytosol | 1.1.1.100 | BAE63_RS00670 | -
3-hydroxyacyl-[acyl-carrier-protein] dehydratase (n-C18:0) | (R)-3-Hydroxyoctadecanoyl-[acyl-carrier protein] => Water + trans-octadec-2-enoyl-[acyl-carrier protein] | cytosol | 4.2.1.59 | - | -
enoyl-[acyl-carrier-protein] reductase (NADH) (n-C18:0) | proton + Nicotinamide adenine dinucleotide - reduced + trans-octadec-2-enoyl-[acyl-carrier protein] => Nicotinamide adenine dinucleotide + Octadecanoyl-ACP (n-C18:0ACP) | cytosol | 1.3.1.9 | BAE63_RS09895 | -
3-oxoacyl-[acyl-carrier-protein] synthase (n-C10:0) | proton + Malonyl-[acyl-carrier protein] + Octanoyl-ACP (n-C8:0ACP) => 3-Oxodecanoyl-[acyl-carrier protein] + acyl carrier protein + Carbon dioxide | cytosol | 2.3.1.41 | (BAE63_RS00660 and BAE63_RS00680) or BAE63_RS25655 | -
3-oxoacyl-[acyl-carrier-protein] reductase (n-C10:0) | 3-Oxodecanoyl-[acyl-carrier protein] + proton + Nicotinamide adenine dinucleotide phosphate - reduced <=> (R)-3-Hydroxydecanoyl-[acyl-carrier protein] + Nicotinamide adenine dinucleotide phosphate | cytosol | 1.1.1.100 | BAE63_RS00670 | -
3-hydroxyacyl-[acyl-carrier-protein] dehydratase (n-C10:0) | (R)-3-Hydroxydecanoyl-[acyl-carrier protein] => Water + trans-Dec-2-enoyl-[acyl-carrier protein] | cytosol | 4.2.1.59 | - | -
enoyl-[acyl-carrier-protein] reductase (NADH) (n-C10:0) | proton + Nicotinamide adenine dinucleotide - reduced + trans-Dec-2-enoyl-[acyl-carrier protein] => Decanoyl-ACP (n-C10:0ACP) + Nicotinamide adenine dinucleotide | cytosol | 1.3.1.9 | BAE63_RS09895 | -
3-oxoacyl-[acyl-carrier-protein] synthase (n-C12:0) | Decanoyl-ACP (n-C10:0ACP) + proton + Malonyl-[acyl-carrier protein] => 3-Oxododecanoyl-[acyl-carrier protein] + acyl carrier protein + Carbon dioxide | cytosol | 2.3.1.41 | (BAE63_RS00680 and BAE63_RS00660) or BAE63_RS25655 | -
3-oxoacyl-[acyl-carrier-protein] reductase (n-C12:0) | 3-Oxododecanoyl-[acyl-carrier protein] + proton + Nicotinamide adenine dinucleotide phosphate - reduced <=> (R)-3-Hydroxydodecanoyl-[acyl-carrier protein] + Nicotinamide adenine dinucleotide phosphate | cytosol | 1.1.1.100 | BAE63_RS00670 | -
3-hydroxyacyl-[acyl-carrier-protein] dehydratase (n-C12:0) | (R)-3-Hydroxydodecanoyl-[acyl-carrier protein] => Water + trans-Dodec-2-enoyl-[acyl-carrier protein] | cytosol | 4.2.1.59 | - | -
enoyl-[acyl-carrier-protein] reductase (NADH) (n-C12:0) | proton + Nicotinamide adenine dinucleotide - reduced + trans-Dodec-2-enoyl-[acyl-carrier protein] => Dodecanoyl-ACP (n-C12:0ACP) + Nicotinamide adenine dinucleotide | cytosol | 1.3.1.9 | BAE63_RS09895 | -
10-methyl-dodecanoyl-ACPmalonyl-[acyl-carrier-protein] C-acyltransferase (decarboxylating) | 10-methyl-dodecanoyl-ACP + proton + Malonyl-[acyl-carrier protein] => 12-methyl-3-oxo-tetra-decanoyl-ACP + acyl carrier protein + Carbon dioxide | cytosol | 2.3.1.41 | BAE63_RS00660 and BAE63_RS00680 | -
12-methyl-3-oxo-tetra-decanoyl-ACPNADP+ oxidoreductase | 12-methyl-3-oxo-tetra-decanoyl-ACP + proton + Nicotinamide adenine dinucleotide phosphate - reduced <=> 12-methyl-3-hydroxy-tetra-decanoyl-ACP + Nicotinamide adenine dinucleotide phosphate | cytosol | 1.1.1.100 | BAE63_RS00670 | -
12-methyl-3-hydroxy-tetra-decanoyl-ACP hydro-lyase | 12-methyl-3-hydroxy-tetra-decanoyl-ACP => 12-methyl-trans-tetra-dec-2-enoyl-ACP + Water | cytosol | 4.2.1.59 | - | -
12-methyl-trans-tetra-dec-2-enoyl-ACPNAD+ oxidoreductase (A-specific) | 12-methyl-trans-tetra-dec-2-enoyl-ACP + proton + Nicotinamide adenine dinucleotide - reduced => 12-methyl-tetra-decanoyl-ACP + Nicotinamide adenine dinucleotide | cytosol | 1.3.1.9 | BAE63_RS09895 | -
12-methyl-tetra-decanoyl-ACPmalonyl-[acyl-carrier-protein] C-acyltransferase (decarboxylating) | 12-methyl-tetra-decanoyl-ACP + proton + Malonyl-[acyl-carrier protein] => 14-methyl-3-oxo-hexa-decanoyl-ACP + acyl carrier protein + Carbon dioxide | cytosol | 2.3.1.41 | BAE63_RS00680 and BAE63_RS00660 | -
14-methyl-3-oxo-hexa-decanoyl-ACPNADP+ oxidoreductase | 14-methyl-3-oxo-hexa-decanoyl-ACP + proton + Nicotinamide adenine dinucleotide phosphate - reduced <=> 14-methyl-3-hydroxy-hexa-decanoyl-ACP + Nicotinamide adenine dinucleotide phosphate | cytosol | 1.1.1.100 | BAE63_RS00670 | -
14-methyl-3-hydroxy-hexa-decanoyl-ACP hydro-lyase | 14-methyl-3-hydroxy-hexa-decanoyl-ACP => 14-methyl-trans-hexa-dec-2-enoyl-ACP + Water | cytosol | 4.2.1.59 | - | -
14-methyl-trans-hexa-dec-2-enoyl-ACPNAD+ oxidoreductase (A-specific) | 14-methyl-trans-hexa-dec-2-enoyl-ACP + proton + Nicotinamide adenine dinucleotide - reduced => 14-methyl-hexa-decanoyl-ACP + Nicotinamide adenine dinucleotide | cytosol | 1.3.1.9 | BAE63_RS09895 | -
11-methyl-dodecanoyl-ACPmalonyl-[acyl-carrier-protein] C-acyltransferase (decarboxylating) | 11-methyl-dodecanoyl-ACP + proton + Malonyl-[acyl-carrier protein] => 13-methyl-3-oxo-tetra-decanoyl-ACP + acyl carrier protein + Carbon dioxide | cytosol | 2.3.1.41 | BAE63_RS00660 and BAE63_RS00680 | -
13-methyl-3-oxo-tetra-decanoyl-ACPNADP+ oxidoreductase | 13-methyl-3-oxo-tetra-decanoyl-ACP + proton + Nicotinamide adenine dinucleotide phosphate - reduced <=> 13-methyl-3-hydroxy-tetra-decanoyl-ACP + Nicotinamide adenine dinucleotide phosphate | cytosol | 1.1.1.100 | BAE63_RS00670 | -
13-methyl-3-hydroxy-tetra-decanoyl-ACP hydro-lyase | 13-methyl-3-hydroxy-tetra-decanoyl-ACP => 13-methyl-trans-tetra-dec-2-enoyl-ACP + Water | cytosol | 4.2.1.59 | - | -
13-methyl-trans-tetra-dec-2-enoyl-ACPNAD+ oxidoreductase (A-specific) | 13-methyl-trans-tetra-dec-2-enoyl-ACP + proton + Nicotinamide adenine dinucleotide - reduced => 13-methyl-tetra-decanoyl-ACP + Nicotinamide adenine dinucleotide | cytosol | 1.3.1.9 | BAE63_RS09895 | -
13-methyl-tetra-decanoyl-ACPmalonyl-[acyl-carrier-protein] C-acyltransferase (decarboxylating) | 13-methyl-tetra-decanoyl-ACP + proton + Malonyl-[acyl-carrier protein] => 15-methyl-3-oxo-hexa-decanoyl-ACP + acyl carrier protein + Carbon dioxide | cytosol | 2.3.1.41 | BAE63_RS00660 and BAE63_RS00680 | -
15-methyl-3-oxo-hexa-decanoyl-ACPNADP+ oxidoreductase | 15-methyl-3-oxo-hexa-decanoyl-ACP + proton + Nicotinamide adenine dinucleotide phosphate - reduced <=> 15-methyl-3-hydroxy-hexa-decanoyl-ACP + Nicotinamide adenine dinucleotide phosphate | cytosol | 1.1.1.100 | BAE63_RS00670 | -
15-methyl-3-hydroxy-hexa-decanoyl-ACP hydro-lyase | 15-methyl-3-hydroxy-hexa-decanoyl-ACP => 15-methyl-trans-hexa-dec-2-enoyl-ACP + Water | cytosol | 4.2.1.59 | - | -
15-methyl-trans-hexa-dec-2-enoyl-ACPNAD+ oxidoreductase (A-specific) | 15-methyl-trans-hexa-dec-2-enoyl-ACP + proton + Nicotinamide adenine dinucleotide - reduced => 15-methyl-hexa-decanoyl-ACP + Nicotinamide adenine dinucleotide | cytosol | 1.3.1.9 | BAE63_RS09895 | -
12-methyl-tridecanoyl-ACPmalonyl-[acyl-carrier-protein] C-acyltransferase (decarboxylating) | 12-methyl-tridecanoyl-ACP + proton + Malonyl-[acyl-carrier protein] => 14-methyl-3-oxo-pentadecanoyl-ACP + acyl carrier protein + Carbon dioxide | cytosol | 2.3.1.41 | BAE63_RS00660 and BAE63_RS00680 | -
14-methyl-3-oxo-pentadecanoyl-ACPNADP+ oxidoreductase | 14-methyl-3-oxo-pentadecanoyl-ACP + proton + Nicotinamide adenine dinucleotide phosphate - reduced <=> 14-methyl-3-hydroxy-pentadecanoyl-ACP + Nicotinamide adenine dinucleotide phosphate | cytosol | 1.1.1.100 | BAE63_RS00670 | -
2-methylpropionyl-ACPmalonyl-[acyl-carrier-protein] C-acyltransferase (decarboxylating) | 2-methylpropionyl-ACP,isobutyryl-ACP + proton + Malonyl-[acyl-carrier protein] => 4-methyl-3-oxo-pentanoyl-ACP + acyl carrier protein + Carbon dioxide | cytosol | 2.3.1.41 | BAE63_RS00680 and BAE63_RS00660 | -
4-methyl-3-oxo-pentanoyl-ACPNADP+ oxidoreductase | 4-methyl-3-oxo-pentanoyl-ACP + proton + Nicotinamide adenine dinucleotide phosphate - reduced <=> 4-methyl-3-hydroxy-pentanoyl-ACP + Nicotinamide adenine dinucleotide phosphate | cytosol | 1.1.1.100 | BAE63_RS00670 | -
3-methylbutanoyl-ACPmalonyl-[acyl-carrier-protein] C-acyltransferase (decarboxylating) | 3-methylbutanoyl-ACP,isovaleryl-ACP + proton + Malonyl-[acyl-carrier protein] => 5-methyl-3-oxo-hexanoyl-ACP + acyl carrier protein + Carbon dioxide | cytosol | 2.3.1.41 | BAE63_RS00660 and BAE63_RS00680 | -
5-methyl-3-oxo-hexanoyl-ACPNADP+ oxidoreductase | 5-methyl-3-oxo-hexanoyl-ACP + proton + Nicotinamide adenine dinucleotide phosphate - reduced <=> 5-methyl-3-hydroxy-hexanoyl-ACP + Nicotinamide adenine dinucleotide phosphate | cytosol | 1.1.1.100 | BAE63_RS00670 | -
5-methyl-3-hydroxy-hexanoyl-ACP hydro-lyase | 5-methyl-3-hydroxy-hexanoyl-ACP => 5-methyl-trans-hex-2-enoyl-ACP + Water | cytosol | 4.2.1.59 | - | -
5-methyl-trans-hex-2-enoyl-ACPNAD+ oxidoreductase (A-specific) | 5-methyl-trans-hex-2-enoyl-ACP + proton + Nicotinamide adenine dinucleotide - reduced => 5-methyl-hexanoyl-ACP + Nicotinamide adenine dinucleotide | cytosol | 1.3.1.9 | BAE63_RS09895 | -
5-methyl-hexanoyl-ACPmalonyl-[acyl-carrier-protein] C-acyltransferase (decarboxylating) | 5-methyl-hexanoyl-ACP + proton + Malonyl-[acyl-carrier protein] => 7-methyl-3-oxo-octanoyl-ACP + acyl carrier protein + Carbon dioxide | cytosol | 2.3.1.41 | BAE63_RS00660 and BAE63_RS00680 | -
7-methyl-3-oxo-octanoyl-ACPNADP+ oxidoreductase | 7-methyl-3-oxo-octanoyl-ACP + proton + Nicotinamide adenine dinucleotide phosphate - reduced <=> 7-methyl-3-hydroxy-octanoyl-ACP + Nicotinamide adenine dinucleotide phosphate | cytosol | 1.1.1.100 | BAE63_RS00670 | -
7-methyl-3-hydroxy-octanoyl-ACP hydro-lyase | 7-methyl-3-hydroxy-octanoyl-ACP => 7-methyl-trans-oct-2-enoyl-ACP + Water | cytosol | 4.2.1.59 | - | -
7-methyl-trans-oct-2-enoyl-ACPNAD+ oxidoreductase (A-specific) | 7-methyl-trans-oct-2-enoyl-ACP + proton + Nicotinamide adenine dinucleotide - reduced => 7-methyl-octanoyl-ACP + Nicotinamide adenine dinucleotide | cytosol | 1.3.1.9 | BAE63_RS09895 | -
7-methyl-octanoyl-ACPmalonyl-[acyl-carrier-protein] C-acyltransferase (decarboxylating) | 7-methyl-octanoyl-ACP + proton + Malonyl-[acyl-carrier protein] => 9-methyl-3-oxo-decanoyl-ACP + acyl carrier protein + Carbon dioxide | cytosol | 2.3.1.41 | BAE63_RS00660 and BAE63_RS00680 | -
9-methyl-3-oxo-decanoyl-ACPNADP+ oxidoreductase | 9-methyl-3-oxo-decanoyl-ACP + proton + Nicotinamide adenine dinucleotide phosphate - reduced <=> 9-methyl-3-hydroxy-decanoyl-ACP + Nicotinamide adenine dinucleotide phosphate | cytosol | 1.1.1.100 | BAE63_RS00670 | -
9-methyl-3-hydroxy-decanoyl-ACP hydro-lyase | 9-methyl-3-hydroxy-decanoyl-ACP => 9-methyl-trans-dec-2-enoyl-ACP + Water | cytosol | 4.2.1.59 | - | -
9-methyl-trans-dec-2-enoyl-ACPNAD+ oxidoreductase (A-specific) | 9-methyl-trans-dec-2-enoyl-ACP + proton + Nicotinamide adenine dinucleotide - reduced => 9-methyl-decanoyl-ACP + Nicotinamide adenine dinucleotide | cytosol | 1.3.1.9 | BAE63_RS09895 | -
9-methyl-decanoyl-ACPmalonyl-[acyl-carrier-protein] C-acyltransferase (decarboxylating) | 9-methyl-decanoyl-ACP + proton + Malonyl-[acyl-carrier protein] => 11-methyl-3-oxo-dodecanoyl-ACP + acyl carrier protein + Carbon dioxide | cytosol | 2.3.1.41 | BAE63_RS00680 and BAE63_RS00660 | -
11-methyl-3-oxo-dodecanoyl-ACPNADP+ oxidoreductase | 11-methyl-3-oxo-dodecanoyl-ACP + proton + Nicotinamide adenine dinucleotide phosphate - reduced <=> 11-methyl-3-hydroxy-dodecanoyl-ACP + Nicotinamide adenine dinucleotide phosphate | cytosol | 1.1.1.100 | BAE63_RS00670 | -
11-methyl-3-hydroxy-dodecanoyl-ACP hydro-lyase | 11-methyl-3-hydroxy-dodecanoyl-ACP => 11-methyl-trans-dodec-2-enoyl-ACP + Water | cytosol | 4.2.1.59 | - | -
11-methyl-trans-dodec-2-enoyl-ACPNAD+ oxidoreductase (A-specific) | 11-methyl-trans-dodec-2-enoyl-ACP + proton + Nicotinamide adenine dinucleotide - reduced => 11-methyl-dodecanoyl-ACP + Nicotinamide adenine dinucleotide | cytosol | 1.3.1.9 | BAE63_RS09895 | -
4-methyl-3-oxo-hexanoyl-ACPmalonyl-[acyl-carrier-protein] C-acyltransferase (decarboxylating) | 2-methylbutanoyl-ACP,2-methylbutyryl-ACP + proton + Malonyl-[acyl-carrier protein] => 4-methyl-3-oxo-hexanoyl-ACP + acyl carrier protein + Carbon dioxide | cytosol | 2.3.1.41 | BAE63_RS00660 and BAE63_RS00680 | -
4-methyl-3-oxo-hexanoyl-ACPNADP+ oxidoreductase | 4-methyl-3-oxo-hexanoyl-ACP + proton + Nicotinamide adenine dinucleotide phosphate - reduced <=> 4-methyl-3-hydroxy-hexanoyl-ACP + Nicotinamide adenine dinucleotide phosphate | cytosol | 1.1.1.100 | BAE63_RS00670 | -
4-methyl-3-hydroxy-hexanoyl-ACP hydro-lyase | 4-methyl-3-hydroxy-hexanoyl-ACP => 4-methyl-trans-hex-2-enoyl-ACP + Water | cytosol | 4.2.1.59 | - | -
4-methyl-trans-hex-2-enoyl-ACPNAD+ oxidoreductase (A-specific) | 4-methyl-trans-hex-2-enoyl-ACP + proton + Nicotinamide adenine dinucleotide - reduced => 4-methyl-hexanoyl-ACP + Nicotinamide adenine dinucleotide | cytosol | 1.3.1.9 | BAE63_RS09895 | -
4-methyl-hexanoyl-ACPmalonyl-[acyl-carrier-protein] C-acyltransferase (decarboxylating) | 4-methyl-hexanoyl-ACP + proton + Malonyl-[acyl-carrier protein] => 6-methyl-3-oxo-octanoyl-ACP + acyl carrier protein + Carbon dioxide | cytosol | 2.3.1.41 | BAE63_RS00680 and BAE63_RS00660 | -
6-methyl-3-oxo-octanoyl-ACPNADP+ oxidoreductase | 6-methyl-3-oxo-octanoyl-ACP + proton + Nicotinamide adenine dinucleotide phosphate - reduced <=> 6-methyl-3-hydroxy-octanoyl-ACP + Nicotinamide adenine dinucleotide phosphate | cytosol | 1.1.1.100 | BAE63_RS00670 | -
6-methyl-3-hydroxy-octanoyl-ACP hydro-lyase | 6-methyl-3-hydroxy-octanoyl-ACP => 6-methyl-trans-oct-2-enoyl-ACP + Water | cytosol | 4.2.1.59 | - | -
6-methyl-trans-oct-2-enoyl-ACPNAD+ oxidoreductase (A-specific) | 6-methyl-trans-oct-2-enoyl-ACP + proton + Nicotinamide adenine dinucleotide - reduced => 6-methyl-octanoyl-ACP + Nicotinamide adenine dinucleotide | cytosol | 1.3.1.9 | BAE63_RS09895 | -
6-methyl-octanoyl-ACPmalonyl-[acyl-carrier-protein] C-acyltransferase (decarboxylating) | 6-methyl-octanoyl-ACP + proton + Malonyl-[acyl-carrier protein] => 8-methyl-3-oxo-decanoyl-ACP + acyl carrier protein + Carbon dioxide | cytosol | 2.3.1.41 | BAE63_RS00680 and BAE63_RS00660 | -
8-methyl-3-oxo-decanoyl-ACPNADP+ oxidoreductase | 8-methyl-3-oxo-decanoyl-ACP + proton + Nicotinamide adenine dinucleotide phosphate - reduced <=> 8-methyl-3-hydroxy-decanoyl-ACP + Nicotinamide adenine dinucleotide phosphate | cytosol | 1.1.1.100 | BAE63_RS00670 | -
8-methyl-3-hydroxy-decanoyl-ACP hydro-lyase | 8-methyl-3-hydroxy-decanoyl-ACP => 8-methyl-trans-dec-2-enoyl-ACP + Water | cytosol | 4.2.1.59 | - | -
8-methyl-trans-dec-2-enoyl-ACPNAD+ oxidoreductase (A-specific) | 8-methyl-trans-dec-2-enoyl-ACP + proton + Nicotinamide adenine dinucleotide - reduced => 8-methyl-decanoyl-ACP + Nicotinamide adenine dinucleotide | cytosol | 1.3.1.9 | BAE63_RS09895 | -
8-methyl-decanoyl-ACPmalonyl-[acyl-carrier-protein] C-acyltransferase (decarboxylating) | 8-methyl-decanoyl-ACP + proton + Malonyl-[acyl-carrier protein] => 10-methyl-3-oxo-dodecanoyl-ACP + acyl carrier protein + Carbon dioxide | cytosol | 2.3.1.41 | BAE63_RS00680 and BAE63_RS00660 | -
10-methyl-3-oxo-dodecanoyl-ACPNADP+ oxidoreductase | 10-methyl-3-oxo-dodecanoyl-ACP + proton + Nicotinamide adenine dinucleotide phosphate - reduced <=> 10-methyl-3-hydroxy-dodecanoyl-ACP + Nicotinamide adenine dinucleotide phosphate | cytosol | 1.1.1.100 | BAE63_RS00670 | -
10-methyl-3-hydroxy-dodecanoyl-ACP hydro-lyase | 10-methyl-3-hydroxy-dodecanoyl-ACP => 10-methyl-trans-dodec-2-enoyl-ACP + Water | cytosol | 4.2.1.59 | - | -
10-methyl-trans-dodec-2-enoyl-ACPNAD+ oxidoreductase (A-specific) | 10-methyl-trans-dodec-2-enoyl-ACP + proton + Nicotinamide adenine dinucleotide - reduced => 10-methyl-dodecanoyl-ACP + Nicotinamide adenine dinucleotide | cytosol | 1.3.1.9 | BAE63_RS09895 | -
4-methyl-pentanoyl-ACPmalonyl-[acyl-carrier-protein] C-acyltransferase (decarboxylating) | 4-methyl-pentanoyl-ACP + proton + Malonyl-[acyl-carrier protein] => 6-methyl-3-oxo-heptanoyl-ACP + acyl carrier protein + Carbon dioxide | cytosol | 2.3.1.41 | BAE63_RS00660 and BAE63_RS00680 | -
6-methyl-3-oxo-heptanoyl-ACPNADP+ oxidoreductase | 6-methyl-3-oxo-heptanoyl-ACP + proton + Nicotinamide adenine dinucleotide phosphate - reduced <=> 6-methyl-3-hydroxy-heptanoyl-ACP + Nicotinamide adenine dinucleotide phosphate | cytosol | 1.1.1.100 | BAE63_RS00670 | -
3-oxoacyl-[acyl-carrier-protein] synthase (n-C6:0) | Butyryl-ACP (n-C4:0ACP) + proton + Malonyl-[acyl-carrier protein] => 3-Oxohexanoyl-[acyl-carrier protein] + acyl carrier protein + Carbon dioxide | cytosol | 2.3.1.41 | (BAE63_RS00680 and BAE63_RS00660) or BAE63_RS25655 | -
3-oxoacyl-[acyl-carrier-protein] reductase (n-C6:0) | 3-Oxohexanoyl-[acyl-carrier protein] + proton + Nicotinamide adenine dinucleotide phosphate - reduced <=> (R)-3-Hydroxyhexanoyl-[acyl-carrier protein] + Nicotinamide adenine dinucleotide phosphate | cytosol | 1.1.1.100 | BAE63_RS00670 | -
3-hydroxyacyl-[acyl-carrier-protein] dehydratase (n-C6:0) | (R)-3-Hydroxyhexanoyl-[acyl-carrier protein] => Water + trans-Hex-2-enoyl-[acyl-carrier protein] | cytosol | 4.2.1.59 | - | -
enoyl-[acyl-carrier-protein] reductase (NADH) (n-C6:0) | proton + Nicotinamide adenine dinucleotide - reduced + trans-Hex-2-enoyl-[acyl-carrier protein] => Hexanoyl-ACP (n-C6:0ACP) + Nicotinamide adenine dinucleotide | cytosol | 1.3.1.9 | BAE63_RS09895 | -
3-oxoacyl-[acyl-carrier-protein] synthase (n-C8:0) | proton + Hexanoyl-ACP (n-C6:0ACP) + Malonyl-[acyl-carrier protein] => 3-Oxooctanoyl-[acyl-carrier protein] + acyl carrier protein + Carbon dioxide | cytosol | 2.3.1.41 | (BAE63_RS00660 and BAE63_RS00680) or BAE63_RS25655 | -
3-oxoacyl-[acyl-carrier-protein] reductase (n-C8:0) | 3-Oxooctanoyl-[acyl-carrier protein] + proton + Nicotinamide adenine dinucleotide phosphate - reduced <=> (R)-3-Hydroxyoctanoyl-[acyl-carrier protein] + Nicotinamide adenine dinucleotide phosphate | cytosol | 1.1.1.100 | BAE63_RS00670 | -
3-hydroxyacyl-[acyl-carrier-protein] dehydratase (n-C8:0) | (R)-3-Hydroxyoctanoyl-[acyl-carrier protein] => Water + trans-Oct-2-enoyl-[acyl-carrier protein] | cytosol | 4.2.1.59 | - | -
enoyl-[acyl-carrier-protein] reductase (NADH) (n-C8:0) | proton + Nicotinamide adenine dinucleotide - reduced + trans-Oct-2-enoyl-[acyl-carrier protein] => Nicotinamide adenine dinucleotide + Octanoyl-ACP (n-C8:0ACP) | cytosol | 1.3.1.9 | BAE63_RS09895 | -
6-methyl-heptanoyl-ACPmalonyl-[acyl-carrier-protein] C-acyltransferase (decarboxylating) | 6-methyl-heptanoyl-ACP + proton + Malonyl-[acyl-carrier protein] => 8-methyl-3-oxo-nonanoyl-ACP + acyl carrier protein + Carbon dioxide | cytosol | 2.3.1.41 | BAE63_RS00680 and BAE63_RS00660 | -
8-methyl-3-oxo-nonanoyl-ACPNADP+ oxidoreductase | 8-methyl-3-oxo-nonanoyl-ACP + proton + Nicotinamide adenine dinucleotide phosphate - reduced <=> 8-methyl-3-hydroxy-nonanoyl-ACP + Nicotinamide adenine dinucleotide phosphate | cytosol | 1.1.1.100 | BAE63_RS00670 | -
8-methyl-nonanoyl-ACPmalonyl-[acyl-carrier-protein] C-acyltransferase (decarboxylating) | 8-methyl-nonanoyl-ACP + proton + Malonyl-[acyl-carrier protein] => 10-methyl-3-oxo-undecanoyl-ACP + acyl carrier protein + Carbon dioxide | cytosol | 2.3.1.41 | BAE63_RS00680 and BAE63_RS00660 | -
10-methyl-3-oxo-undecanoyl-ACPNADP+ oxidoreductase | 10-methyl-3-oxo-undecanoyl-ACP + proton + Nicotinamide adenine dinucleotide phosphate - reduced <=> 10-methyl-3-hydroxy-undecanoyl-ACP + Nicotinamide adenine dinucleotide phosphate | cytosol | 1.1.1.100 | BAE63_RS00670 | -
beta-ketoacyl-ACP synthase | Acetyl-ACP + proton + Malonyl-[acyl-carrier protein] => acyl carrier protein + Acetoacetyl-ACP + Carbon dioxide | cytosol | 2.3.1.41 | (BAE63_RS00660 and BAE63_RS00680) or BAE63_RS25655 | -
3-oxoacyl-[acyl-carrier-protein] reductase (n-C4:0) | Acetoacetyl-ACP + proton + Nicotinamide adenine dinucleotide phosphate - reduced <=> (3R)-3-Hydroxyacyl-[acyl-carrier protein] + Nicotinamide adenine dinucleotide phosphate | cytosol | 1.1.1.100 | BAE63_RS00670 | -
3-hydroxyacyl-[acyl-carrier-protein] dehydratase (n-C4:0) | (3R)-3-Hydroxyacyl-[acyl-carrier protein] => But-2-enoyl-[acyl-carrier protein] + Water | cytosol | 4.2.1.59 | - | -
enoyl-[acyl-carrier-protein] reductase (NADH) (n-C4:0) | But-2-enoyl-[acyl-carrier protein] + proton + Nicotinamide adenine dinucleotide - reduced => Butyryl-ACP (n-C4:0ACP) + Nicotinamide adenine dinucleotide | cytosol | 1.3.1.9 | BAE63_RS09895 | -
12-methyl-trans-tridec-2-enoyl-ACPNAD+ oxidoreductase (A-specific) | 12-methyl-trans-tridec-2-enoyl-ACP + proton + Nicotinamide adenine dinucleotide - reduced => 12-methyl-tridecanoyl-ACP + Nicotinamide adenine dinucleotide | cytosol | 1.3.1.9 | BAE63_RS09895 | -
14-methyl-trans-pentadec-2-enoyl-ACPNAD+ oxidoreductase (A-specific) | 14-methyl-trans-pentadec-2-enoyl-ACP + proton + Nicotinamide adenine dinucleotide - reduced => 14-methyl-pentadecanoyl-ACP + Nicotinamide adenine dinucleotide | cytosol | 1.3.1.9 | BAE63_RS09895 | -
4-methyl-trans-pent-2-enoyl-ACPNAD+ oxidoreductase (A-specific) | 4-methyl-trans-pent-2-enoyl-ACP + proton + Nicotinamide adenine dinucleotide - reduced => 4-methyl-pentanoyl-ACP + Nicotinamide adenine dinucleotide | cytosol | 1.3.1.9 | BAE63_RS09895 | -
6-methyl-trans-hept-2-enoyl-ACPNAD+ oxidoreductase (A-specific) | 6-methyl-trans-hept-2-enoyl-ACP + proton + Nicotinamide adenine dinucleotide - reduced => 6-methyl-heptanoyl-ACP + Nicotinamide adenine dinucleotide | cytosol | 1.3.1.9 | BAE63_RS09895 | -
8-methyl-trans-non-2-enoyl-ACPNAD+ oxidoreductase (A-specific) | 8-methyl-trans-non-2-enoyl-ACP + proton + Nicotinamide adenine dinucleotide - reduced => 8-methyl-nonanoyl-ACP + Nicotinamide adenine dinucleotide | cytosol | 1.3.1.9 | BAE63_RS09895 | -
3-hydroxyacyl-CoA dehydratase (3-hydroxyisobutyryl-CoA) | 2-Methylprop-2-enoyl-CoA + Water => (S)-3-Hydroxyisobutyryl-CoA | cytosol | 4.2.1.17 | BAE63_RS25745 or BAE63_RS08235 | -
2-Methylprop-2-enoyl-CoA (2-Methylbut-2-enoyl-CoA) | 2-methylcrotonoyl-CoA(4-) + Water <=> (2S,3S)-3-hydroxy-2-methylbutanoyl-CoA(4-) | cytosol | 4.2.1.17 | BAE63_RS08235 or BAE63_RS25745 | -
3-hydroxyacyl-CoA dehydrogenase (2-Methylacetoacetyl-CoA) | (2S,3S)-3-hydroxy-2-methylbutanoyl-CoA(4-) + Nicotinamide adenine dinucleotide <=> 2-methylacetoacetyl-CoA(4-) + proton + Nicotinamide adenine dinucleotide - reduced | cytosol | 1.1.1.35 | ((BAE63_RS25745 or BAE63_RS08235) and unknown gene) or (BAE63_RS25745 or BAE63_RS08235) | -
Fatty-Acid- Coenzyme A Ligase (Tetradecanoate) | ATP + Coenzyme A + tetradecanoate (n-C14:0) => AMP + Diphosphate + Tetradecanoyl-CoA (n-C14:0CoA) | cytosol | 6.2.1.3 | WP_001295492.1 or BAE63_RS22470 | -
C160 Fatty Acid Activation | ATP + Coenzyme A + Hexadecanoate (n-C16:0) => AMP + Palmitoyl-CoA (n-C16:0CoA) + Diphosphate | cytosol | 6.2.1.3 | WP_001295492.1 or BAE63_RS22470 | -
Fatty-Acid- Coenzyme A Ligase (Hexadecenoate) | ATP + Coenzyme A + Hexadecenoate (n-C16:1) <=> AMP + Hexadecenoyl-CoA (n-C16:1CoA) + Diphosphate | cytosol | - | BAE63_RS22470 or WP_001295492.1 | -
C180 Fatty Acid Activation | ATP + Coenzyme A + octadecanoate (n-C18:0) => AMP + Diphosphate + Stearoyl-CoA (n-C18:0CoA) | cytosol | 6.2.1.3 | WP_001295492.1 or BAE63_RS22470 | -
C181 Fatty Acid Activation | ATP + Coenzyme A + octadecenoate (n-C18:1) => AMP + Octadecenoyl-CoA (n-C18:1CoA) + Diphosphate | cytosol | 6.2.1.3 | BAE63_RS22470 or WP_001295492.1 | -
fatty-acid--CoA ligase (ANTEISO15) | ATP + Coenzyme A + Fatty acid (Anteiso-C15:0) <=> fa4coa,Anteiso-C15:0 CoA Anteisopentadecanoyl-CoA + AMP + Diphosphate | cytosol | 6.2.1.3 | WP_001295492.1 or BAE63_RS22470 | -
fatty-acid--CoA ligase (ANTEISO17) | ATP + Coenzyme A + Fatty acid (Anteiso-C17:0) <=> fa12coa,Anteiso-C17:0 CoA Anteisoheptadecanoyl-CoA + AMP + Diphosphate | cytosol | 6.2.1.3 | WP_001295492.1 or BAE63_RS22470 | -
fatty-acid--CoA ligase (ISO14) | ATP + Coenzyme A + Fatty acid (Iso-C14:0) <=> AMP + fa1coa,Iso-C14:0 CoA Isotetradecanoyl-CoA + Diphosphate | cytosol | 6.2.1.3 | BAE63_RS22470 or WP_001295492.1 | -
fatty-acid--CoA ligase (ISO15) | ATP + Coenzyme A + Fatty acid (Iso-C15:0) <=> AMP + fa3coa,Iso-C15:0 CoA Isopentadecanoyl-CoA + Diphosphate | cytosol | 6.2.1.3 | WP_001295492.1 or BAE63_RS22470 | -
fatty-acid--CoA ligase (ISO16) | ATP + Coenzyme A + Fatty acid (iso-C16:0) <=> AMP + fa6coa,Iso-C16:0 CoA Isohexadecanoyl-CoA + Diphosphate | cytosol | 6.2.1.3 | BAE63_RS22470 or WP_001295492.1 | -
fatty-acid--CoA ligase (ISO17) | ATP + Coenzyme A + Fatty acid (Iso-C17:0) <=> AMP + fa11coa, Iso-C17:0 CoA Isoheptadecanoyl-CoA + Diphosphate | cytosol | 6.2.1.3 | BAE63_RS22470 or WP_001295492.1 | -
3-hydroxyacyl-CoA dehydrogenase (acetoacetyl-CoA) | Acetoacetyl-CoA + proton + Nicotinamide adenine dinucleotide - reduced <=> (S)-3-hydroxybutanoyl-CoA(4-) + Nicotinamide adenine dinucleotide | cytosol | 1.1.1.35 | ((BAE63_RS08235 or BAE63_RS25745) and unknown gene) or (BAE63_RS25745 or BAE63_RS08235) | -
3-hydroxyacyl-CoA dehydratase (3-hydroxybutanoyl-CoA) | (S)-3-hydroxybutanoyl-CoA(4-) <=> crotonoyl-CoA(4-) + Water | cytosol | 4.2.1.17 | BAE63_RS25745 or BAE63_RS08235 | -
3-hydroxyacyl-CoA dehydrogenase (3-oxohexanoyl-CoA) | 3-Oxohexanoyl-CoA + proton + Nicotinamide adenine dinucleotide - reduced <=> (S)-3-Hydroxyhexanoyl-CoA + Nicotinamide adenine dinucleotide | cytosol | 1.1.1.35 | (unknown gene and (BAE63_RS25745 or BAE63_RS08235)) or (BAE63_RS25745 or BAE63_RS08235) | -
3-hydroxyacyl-CoA dehydrogenase (3-oxooctanoyl-CoA) | 3-Oxooctanoyl-CoA + proton + Nicotinamide adenine dinucleotide - reduced <=> (S)-3-Hydroxyoctanoyl-CoA + Nicotinamide adenine dinucleotide | cytosol | 1.1.1.35 | (unknown gene and (BAE63_RS08235 or BAE63_RS25745)) or (BAE63_RS25745 or BAE63_RS08235) | -
3-hydroxyacyl-CoA dehydratase (3-hydroxyoctanoyl-CoA) | (S)-3-Hydroxyoctanoyl-CoA <=> Water + trans-Oct-2-enoyl-CoA | cytosol | 4.2.1.17 | BAE63_RS08235 or BAE63_RS25745 | -
3-hydroxyacyl-CoA dehydrogenase (3-oxodecanoyl-CoA) | 3-Oxodecanoyl-CoA + proton + Nicotinamide adenine dinucleotide - reduced <=> (S)-3-Hydroxydecanoyl-CoA + Nicotinamide adenine dinucleotide | cytosol | 1.1.1.35 | ((BAE63_RS25745 or BAE63_RS08235) and unknown gene) or (BAE63_RS25745 or BAE63_RS08235) | -
3-hydroxyacyl-CoA dehydratase (3-hydroxydecanoyl-CoA) | (S)-3-Hydroxydecanoyl-CoA <=> trans-Dec-2-enoyl-CoA + Water | cytosol | 4.2.1.17 | BAE63_RS08235 or BAE63_RS25745 | -
3-hydroxyacyl-CoA dehydrogenase (3-oxododecanoyl-CoA) | 3-Oxododecanoyl-CoA + proton + Nicotinamide adenine dinucleotide - reduced <=> (S)-3-Hydroxydodecanoyl-CoA + Nicotinamide adenine dinucleotide | cytosol | 1.1.1.35 | (unknown gene and (BAE63_RS08235 or BAE63_RS25745)) or (BAE63_RS08235 or BAE63_RS25745) | -
3-hydroxyacyl-CoA dehydratase (3-hydroxydodecanoyl-CoA) | (S)-3-Hydroxydodecanoyl-CoA <=> trans-Dodec-2-enoyl-CoA + Water | cytosol | 4.2.1.17 | BAE63_RS08235 or BAE63_RS25745 | -
3-hydroxyacyl-CoA dehydrogenase (3-oxotetradecanoyl-CoA) | 3-Oxotetradecanoyl-CoA + proton + Nicotinamide adenine dinucleotide - reduced <=> (S)-3-Hydroxytetradecanoyl-CoA + Nicotinamide adenine dinucleotide | cytosol | 1.1.1.35 | ((BAE63_RS25745 or BAE63_RS08235) and unknown gene) or (BAE63_RS25745 or BAE63_RS08235) | -
3-hydroxyacyl-CoA dehydratase (3-hydroxytetradecanoyl-CoA) | (S)-3-Hydroxytetradecanoyl-CoA <=> Water + trans-Tetradec-2-enoyl-CoA | cytosol | 4.2.1.17 | BAE63_RS08235 or BAE63_RS25745 | -
3-hydroxyacyl-CoA dehydrogenase (3-oxohexadecanoyl-CoA) | 3-oxopalmitoyl-CoA(4-) + proton + Nicotinamide adenine dinucleotide - reduced <=> (S)-3-Hydroxyhexadecanoyl-CoA + Nicotinamide adenine dinucleotide | cytosol | 1.1.1.35 | ((BAE63_RS25745 or BAE63_RS08235) and unknown gene) or (BAE63_RS25745 or BAE63_RS08235) | -
3-hydroxyacyl-CoA dehydratase (3-hydroxyhexadecanoyl-CoA) | (S)-3-Hydroxyhexadecanoyl-CoA <=> Water + trans-Hexadec-2-enoyl-CoA | cytosol | 4.2.1.17 | BAE63_RS08235 or BAE63_RS25745 | -
3-hydroxyadipyl-CoA dehydrogenase (NADH) | (3S)-3-Hydroxyadipyl-CoA + Nicotinamide adenine dinucleotide => proton + Nicotinamide adenine dinucleotide - reduced + 3-Oxoadipyl-CoA | cytosol | 1.1.1.35 | ((BAE63_RS25745 or BAE63_RS08235) and unknown gene) or (BAE63_RS08235 or BAE63_RS25745) | -
Palmitoyl Coenzyme A Hydrolase | docosanoylcoa + Water <=> Coenzyme A + Behenic acid + proton | cytosol | - | BAE63_RS24830 or BAE63_RS16740 | -
Palmitoyl Coenzyme A Hydrolase | Water + tetracosanoyl-CoA (n-C24:0CoA) <=> Coenzyme A + proton + lignocerate | cytosol | 3.1.2.2 | BAE63_RS16740 or BAE63_RS24830 | -
RE3237 | Water + nervonyl coenzyme A <=> Coenzyme A + proton + nervonate | cytosol | - | BAE63_RS16740 or BAE63_RS24830 | -
RE3238 | 11-cis-eicosenoyl-CoA + Water <=> Eicosenoic acid + Coenzyme A + proton | cytosol | - | BAE63_RS24830 or BAE63_RS16740 | -
RE3239 | cis-13-docosenoyl-CoA + Water <=> Coenzyme A + docosenoic acid (C22:1) + proton | cytosol | - | BAE63_RS24830 or BAE63_RS16740 | -